Path2Models BMID000000141571: Arachidonic acid metabolism
Organism: Corynebacterium diphtheriae (strain HC02)
2 reactions and 1 gene.
The model assigns no subsystems; reactions are grouped by the KEGG pathway of their KEGG reaction, so a group may be only a fragment of its pathway. Arrows are two-way because the pipeline did not curate directions.

- 15(S)-HPETE(1-) + 2 glutathione <=> glutathione disulfide(2-) + H2O + 15(S)-HETE(1-) in the intracellular. Glutathione: 15-HPETE oxidoreductase (EC 1.11.1.9), encoded by CDHC02_1827.
- 2 glutathione + 5(S)-HPTE <=> glutathione disulfide(2-) + H2O + 5-hydroxy-6E,8Z,11Z,14Z-icosatetraenoate in the intracellular. Glutathione: 5-HPETE oxidoreductase (EC 1.11.1.9), encoded by CDHC02_1827.